One subsystem of blankName (saracardoso/Metabolic_Models), a genome-scale metabolic model of Homo sapiens: 120 reactions and 134 genes.

reaction | equation | compartment | EC | gene rule | PMID
MAR00738 | H+ + palmitoyl-CoA + serine -> 3-dehydrosphinganine + CO2 + CoA | cytosol | 2.3.1.50 | SPTLC1 and SPTLC2 and SPTLC3 | 17023427, 9363775, 17331073, 11242114, 10722674, 12704216, 1317856
MAR00741 | 3-dehydrosphinganine + H+ + NADPH -> NADP+ + sphinganine | cytosol | 1.1.1.102 | KDSR | 15328338, 1317856
MAR00744 | ATP + sphinganine -> ADP + H+ + sphinganine-1-phosphate | cytosol | 2.7.1.91 | SPHK2 or DBP or SPHK1 | 10947957, 10751414, 10802064, 11410609, 2061324 Closed in the default model.
MAR00746 | H2O + sphinganine-1-phosphate -> Pi + sphinganine | cytosol | 3.1.3.4 | PLPP1 or LPIN2 or LPIN3 or LPIN1 or PLPP2 or PLPP3 | 12411432, 12815058, 7575445 Closed in the default model.
MAR00750 | sphinganine + acyl-CoA pool -> CoA + dihydroceramide pool + H+ | cytosol | 2.3.1.24 | CERS4 or CERS5 or CERS2 or CERS3 or CERS6 or CERS1 | 16793762, 16100120, 18165233, 1317856, 9655376 Closed in the default model.
MAR00753 | dihydroceramide pool + H2O <-> sphinganine + fatty acid pool | cytosol | 3.5.1.23 | ACER3 or ASAH1 or ACER1 or ACER2 or ASAH2 | 12133002, 4475632, 5810070
MAR00754 | dihydroceramide pool + H+ + NADPH + O2 -> ceramide pool + 2 H2O + NADP+ | cytosol | 1.14.-.- | DEGS1 or DEGS2 | 11937514, 9188692, 16137923, 9312549, 9677340, 8449895, 10880336, 10722759, 11937514, 8449895, 11937514, 10722759, 11937514, 8449895, 10880336, 10722759, 10880336 Closed in the default model.
MAR00736 | ceramide pool + PC-LD pool -> 1,2-diacylglycerol-LD-PC pool + SM pool | cytosol | 2.7.8.27 | SGMS2 or SGMS1 | 17449912, 14685263, 19233134, 4339164, 4817756, 17982138
MAR00795 | H2O + SM pool -> ceramide pool + H+ + phosphocholine | cytosol | 3.1.4.12 | SMPD3 or SMPD2 or SMPD4 or SMPD1 or ENPP7 | 10823942, 12885774, 37279 Closed in the default model.
MAR00758 | ceramide pool + CoA + H+ -> sphingosine + acyl-CoA pool | cytosol | 2.3.1.24 | CERS4 or CERS5 or CERS2 or CERS3 or CERS6 or CERS1 | 17713573, 1317856, 9655376
MAR00773 | ATP + sphingosine -> ADP + H+ + sphingosine-1-phosphate | cytosol | 2.7.1.91 | SPHK2 or DBP or SPHK1 | 10947957, 10751414, 10802064, 11410609, 2061324
MAR00775 | H2O + sphingosine-1-phosphate -> Pi + sphingosine | cytosol | 3.1.3.4 | PLPP1 or LPIN2 or LPIN3 or LPIN1 or PLPP2 or PLPP3 | 9705349 Closed in the default model.
MAR00779 | sphingosine-1-phosphate -> ethanolamine-phosphate + hexadecenal | cytosol | 4.1.2.27 | SGPL1 | 18558101, 11018465, 2061324, 5432798
MAR00748 | ethanolamine-phosphate + hexadecanal -> sphinganine-1-phosphate | cytosol | 4.1.2.27 | SGPL1 | 8558101, 11018465, 2061324, 5432798
MAR00781 | H+ + hexadecenal + NADPH -> hexadecanal + NADP+ | cytosol | 1.3.1.27 | - | -
MAR00760 | ATP + ceramide pool -> ADP + ceramide-1P pool + H+ | cytosol | 2.7.1.138 | CERK | 11956206
MAR00767 | ceramide-1P pool + H2O -> ceramide pool + Pi | cytosol | 3.1.3.4 | PLPP1 or LPIN2 or PLPPR2 or PLPPR4 or PLPPR3 or LPIN3 or LPIN1 or PLPP2 or PLPP5 or PLPP3 or PLPP4 | 8403799
MAR00761 | ceramide pool + UDP-glucose -> glucosylceramide pool + H+ + UDP | cytosol | 2.4.1.80 | UGCG | 10856719
MAR00762 | glucosylceramide pool + H2O -> ceramide pool + glucose | cytosol | 3.2.1.45 | GBA2 or GBA1 or GBA3 | 12133002, 4475632, 5810070 Closed in the default model.
Ceramide Diffusion | ceramide pool [extracellular] <-> ceramide pool [cytosol] | several | - | - | -
MAR08245 | H2O + SM pool -> sphingosylphosphorylcholine + fatty acid pool | cytosol | - | - | - Closed in the default model.
MAR08246 | H2O + sphingosylphosphorylcholine -> H+ + phosphocholine + sphingosine | cytosol | 3.1.4.12 | SMPD3 or SMPD2 or SMPD4 or SMPD1 or ENPP7 | - Closed in the default model.
MAR08219 | dihydroceramide pool + NADP+ -> ceramide pool + H+ + NADPH | cytosol | - | DEGS1 or DEGS2 | - Closed in the default model.
MAR08220 | dihydroceramide pool + FAD -> ceramide pool + FADH2 | cytosol | - | DEGS1 or DEGS2 | -
RE2675C | dihydroceramide pool + H+ + NADH + O2 -> ceramide pool + 2 H2O + NAD+ | cytosol | - | - | 10722759, 10880336, 11937514, 8449895 Closed in the default model.
MAR00763 | CDP-choline + ceramide pool -> CMP + H+ + SM pool | endoplasmic reticulum | 2.7.8.3 | - | 10856719, 13610834 Closed in the default model.
MAR00783 | H2O + sphingosine-1-phosphate -> Pi + sphingosine | extracellular | 3.1.3.4 | PLPP1 or PLPP2 or PLPP3 | 9705349 Closed in the default model.
MAR08147 | glucosylceramide pool + UDP-galactose -> H+ + LacCer pool + UDP | Golgi apparatus | 2.4.1.- | B3GNT3 | - Closed in the default model.
MAR08148 | LacCer pool + UDP-galactose -> globotriaosylceramide + H+ + UDP | Golgi apparatus | 2.4.1.228 | A4GALT | -
MAR08149 | globotriaosylceramide + UDP-N-acetyl-D-galactosamine -> globoside + H+ + UDP | Golgi apparatus | 2.4.1.79 | B3GALNT1 | -
MAR08150 | globoside + UDP-galactose -> galactosylgloboside + H+ + UDP | Golgi apparatus | 2.4.1.- | B3GALT5 | -
MAR08151 | galactosylgloboside + UDP-N-acetylglucosamine -> glcnac-gal-globoside + H+ + UDP | Golgi apparatus | 2.4.1.- | B3GNT3 | - Closed in the default model.
MAR08152 | glcnac-gal-globoside + UDP-galactose -> gal-glcnac-gal-globoside + H+ + UDP | Golgi apparatus | 2.4.1.- | B3GNT3 | - Closed in the default model.
MAR08155 | CMP-N-acetylneuraminate + galactosylgloboside -> CMP + H+ + sialyl-galactosylgloboside | Golgi apparatus | 2.4.99.4 | ST3GAL1 or ST3GAL4 or ST3GAL2 | -
MAR08156 | CMP-N-acetylneuraminate + sialyl-galactosylgloboside -> CMP + H+ + sialyl(1,3)-sialyl(2,6)-galactosylgloboside | Golgi apparatus | 2.4.99.- | ST6GALNAC2 | -
MAR08159 | CMP-N-acetylneuraminate + sialyl-galactosylgloboside -> CMP + H+ + sialyl(2,3)-sialyl(2,6)-galactosylgloboside | Golgi apparatus | 2.4.99.- | ST6GALNAC2 | -
MAR08162 | CMP-N-acetylneuraminate + sialyl-galactosylgloboside -> CMP + disialylgalactosylgloboside + H+ | Golgi apparatus | 2.4.99.8 | ST8SIA1 | -
MAR08221 | galactosylgloboside + GDP-L-fucose -> fucosyl-galactosylgloboside + GDP + H+ | Golgi apparatus | 2.4.1.69 | FUT1 or FUT2 | - Closed in the default model.
MAR08194 | globoside + N-acetylgalactosamine -> beta-GalNAc-globoside + H2O | Golgi apparatus | 2.4.1.- | B3GNT3 | - Closed in the default model.
MAR08198 | globoside + UDP-N-acetyl-D-galactosamine -> alpha-GalNAc-globoside + H+ + UDP | Golgi apparatus | 2.4.1.88 | GBGT1 | -
MAR08249 | globotriaosylceramide + UDP-galactose -> galthcrm heparan sulfate + H+ + UDP | Golgi apparatus | 2.4.1.- | B3GNT3 | - Closed in the default model.
MAR08250 | galthcrm heparan sulfate + UDP-galactose -> galgalthcrm heparan sulfate + H+ + UDP | Golgi apparatus | 2.4.1.- | B3GNT3 | - Closed in the default model.
MAR08251 | galgalthcrm heparan sulfate + UDP-galactose -> galgalgalthcrm heparan sulfate + H+ + UDP | Golgi apparatus | 2.4.1.- | B3GNT3 | - Closed in the default model.
MAR08165 | LacCer pool + UDP-N-acetyl-D-galactosamine -> GA2 + H+ + UDP | Golgi apparatus | 2.4.1.92 | B4GALNT1 | - Closed in the default model.
MAR08166 | GA2 + UDP-galactose -> GA1 + H+ + UDP | Golgi apparatus | 2.4.1.62 | B3GALT4 | -
MAR08167 | CMP-N-acetylneuraminate + GA1 -> CMP + GM1b + H+ | Golgi apparatus | 2.4.99.4 | ST3GAL1 or ST3GAL4 or ST3GAL2 | -
MAR08168 | CMP-N-acetylneuraminate + GM1b -> CMP + GD1alpha + H+ | Golgi apparatus | 2.4.99.-, 2.4.99.7 | ST6GALNAC5 or ST6GALNAC4 or ST6GALNAC6 or ST6GALNAC3 | -
MAR08169 | CMP-N-acetylneuraminate + GD1alpha -> CMP + GT1aalpha + H+ | Golgi apparatus | 2.4.99.- | ST6GALNAC2 | -
MAR08170 | CMP-N-acetylneuraminate + GT1aalpha -> CMP + GQ1balpha + H+ | Golgi apparatus | 2.4.99.- | ST6GALNAC2 | -
MAR08171 | CMP-N-acetylneuraminate + GM1b -> CMP + GD1c + H+ | Golgi apparatus | 2.4.99.- | ST8SIA5 | 9199191
MAR08172 | CMP-N-acetylneuraminate + GA2 -> CMP + GM2alpha + H+ | Golgi apparatus | 2.4.99.- | ST6GALNAC2 | -
MAR08173 | GM2alpha + UDP-galactose -> GM1alpha + H+ + UDP | Golgi apparatus | 2.4.1.- | B3GNT3 | -
MAR08174 | CMP-N-acetylneuraminate + GM1alpha -> CMP + GD1beta + H+ | Golgi apparatus | 2.4.99.- | ST6GALNAC2 | -
MAR08184 | CMP-N-acetylneuraminate + LacCer pool -> CMP + GM3 + H+ | Golgi apparatus | 2.4.99.9 | ST3GAL5 | -
MAR08179 | CMP-N-acetylneuraminate + GM3 -> CMP + GD3 + H+ | Golgi apparatus | - | ST8SIA1 | -
MAR08180 | CMP-N-acetylneuraminate + GD3 -> CMP + GT3 + H+ | Golgi apparatus | 2.4.99.- | ST8SIA5 | 9199191
MAR08192 | GT3 + UDP-N-acetyl-D-galactosamine -> GT2 + H+ + UDP | Golgi apparatus | 2.4.1.92 | B4GALNT1 | -
MAR08187 | GT2 + UDP-galactose -> GT1c + H+ + UDP | Golgi apparatus | 2.4.1.62 | B3GALT4 | -
MAR08176 | CMP-N-acetylneuraminate + GT1c -> CMP + GQ1c + H+ | Golgi apparatus | 2.4.99.- | ST6GALNAC2 | -
MAR08177 | CMP-N-acetylneuraminate + GQ1c -> CMP + GP1c + H+ | Golgi apparatus | 2.4.99.- | ST8SIA5 | 1606358 Closed in the default model.
MAR08183 | CMP-N-acetylneuraminate + GQ1c -> CMP + GP1calpha + H+ | Golgi apparatus | 2.4.99.- | ST8SIA5 | -
MAR08228 | acetyl-CoA + GT3 -> 9-O-acetylated-GT3 + CoA | Golgi apparatus | - | SLC33A1 | -
MAR08191 | GD3 + UDP-N-acetyl-D-galactosamine -> GD2 + H+ + UDP | Golgi apparatus | 2.4.1.92 | B4GALNT1 | -
MAR08186 | GD2 + UDP-galactose -> GD1b + H+ + UDP | Golgi apparatus | 2.4.1.62 | B3GALT4 | -
MAR08189 | CMP-N-acetylneuraminate + GD1b -> CMP + GT1b + H+ | Golgi apparatus | 2.4.99.4 | ST3GAL1 or ST3GAL4 or ST3GAL2 | -
MAR08178 | CMP-N-acetylneuraminate + GT1b -> CMP + GQ1balpha + H+ | Golgi apparatus | 2.4.99.- | ST6GALNAC6 | -
MAR08181 | CMP-N-acetylneuraminate + GT1b -> CMP + GQ1b + H+ | Golgi apparatus | 2.4.99.- | ST8SIA5 | 9199191 Closed in the default model.
MAR08226 | acetyl-CoA + GD3 -> 9-O-acetylated-GD3 + CoA | Golgi apparatus | - | SLC33A1 | -
MAR08190 | GM3 + UDP-N-acetyl-D-galactosamine -> GM2 + H+ + UDP | Golgi apparatus | 2.4.1.92 | B4GALNT1 | - Closed in the default model.
MAR08185 | GM2 + UDP-galactose -> GM1 + H+ + UDP | Golgi apparatus | 2.4.1.62 | B3GALT4 | -
MAR08188 | CMP-N-acetylneuraminate + GM1 -> CMP + GD1a + H+ | Golgi apparatus | 2.4.99.4 | ST3GAL1 or ST3GAL4 or ST3GAL2 | -
MAR08175 | CMP-N-acetylneuraminate + GD1a -> CMP + GT1aalpha + H+ | Golgi apparatus | 2.4.99.- | ST6GALNAC6 | -
MAR08182 | CMP-N-acetylneuraminate + GD1a -> CMP + GT1a + H+ | Golgi apparatus | 2.4.99.- | ST8SIA5 | 9199191 Closed in the default model.
MAR08197 | beta-GalNAc-globoside + H+ + UDP -> globoside + UDP-N-acetyl-D-galactosamine | lysosome | - | - | - Closed in the default model.
MAR08201 | alpha-GalNAc-globoside + H+ + UDP -> globoside + UDP-N-acetyl-D-galactosamine | lysosome | 3.2.1.49 | NAGA | -
MAR00786 | H2O + LacCer pool -> galactose + glucosylceramide pool | lysosome | 3.2.1.23 | LCT and GLB1L and GLB1 and TMPPE | - Closed in the default model.
MAR08206 | D-galactosyl-N-acylsphingosine + PAPS -> H+ + PAP + sulfatide galactocerebroside | Golgi apparatus | 2.8.2.11 | GAL3ST1 | -
MAR08209 | H2O + sulfatide galactocerebroside -> D-galactosyl-N-acylsphingosine + H+ + sulfate | lysosome | - | ARSA | -
MAR08210 | D-galactosyl-N-acylsphingosine + H2O -> ceramide pool + galactose | lysosome | 3.2.1.46 | GALC | -
MAR08211 | ceramide pool + H2O -> sphingosine + fatty acid pool | lysosome | - | ASAH1 | -
MAR08212 | digalactosylceramide + PAPS -> digalactosylceramidesulfate + H+ + PAP | Golgi apparatus | 2.8.2.11 | GAL3ST1 | - Closed in the default model.
MAR08217 | digalactosylceramide + H2O -> D-galactosyl-N-acylsphingosine + galactose | lysosome | 3.2.1.22 | GLA | -
MAR08224 | acetyl-CoA + GD3 -> 9-O-acetylated-GD3 + CoA | cytosol | - | SLC33A1 | -
MAR08227 | acetyl-CoA + GT3 -> 9-O-acetylated-GT3 + CoA | cytosol | - | SLC33A1 | -
MAR08233 | H2O + sphinganine-1-phosphate -> Pi + sphinganine | endoplasmic reticulum | 3.1.3.- | SGPP1 | -
MAR08235 | H2O + sphingosine-1-phosphate -> Pi + sphingosine | endoplasmic reticulum | 3.1.3.- | SGPP1 | -
MAR08238 | H2O + sphingosine-1-phosphate -> ethanolamine-phosphate + H+ + palmitate | endoplasmic reticulum | 4.1.2.27 | SGPL1 | -
MAR08248 | ceramide pool + UDP-glucose -> glucosylceramide pool + H+ + UDP | endoplasmic reticulum | 2.4.1.80 | UGCG | -
MAR00765 | glucosylceramide pool + UDP-galactose -> H+ + LacCer pool + UDP | endoplasmic reticulum | 2.4.1.- | GLT8D1 or B4GALT7 or PIGV or PIGB or POMGNT1 or B4GALT1 or UGGT2 or GALNTL5 or GALNT7 or B4GALT2 or A4GNT or B4GALT6 or PIGZ or GLT8D2 or B4GALT4 or GCNT7 or STT3A or UGGT1 or B4GALNT3 or PIGM or OGT or GBGT1 or B3GNT7 or B4GALT5 or B4GALT3 or B3GALT2 or B3GALNT2 or POGLUT1 or STT3B or B4GALNT2 or MGAT5B or B3GNT2 or B3GALT1 or FUT9 or POFUT3 or QTGAL or B3GNT4 or B3GNT5 or B3GNT8 or B3GNT3 or FUT7 or B4GALNT4 or B3GALT5 or B3GLCT or ALG1L1P or FUT4 or POFUT4 or B3GNT6 or GLT6D1 or MGAT4D or B3GNT9 or ALG1L2 | 10856719
Beta-1, 4 N-Acetylgalactosaminyltransferase | UDP-N-acetyl-D-galactosamine + Galactosyl Glucosyl Ceramide -> GA2 + H+ + UDP | Golgi apparatus | 2.4.1.92 | B4GALNT1 | 1601877, 8702839
Beta-Galactosidase, Lysosomal | H2O + Ganglioside Gm1 -> galactose + GM2 | lysosome | - | CTSA or GALNS or GLB1 or GM2A or PSAP or NEU1 | - Closed in the default model.
Hexosaminidase A, Lysosomal | GM2 + H2O -> GM3 + N-acetylgalactosamine | lysosome | - | HEXB and GM2A and HEXA | -
Sialidase, Lysosomal (Neu1) | GM3 + H2O -> N-acetylneuraminate + Galactosyl Glucosyl Ceramide | lysosome | - | CTSA and GALNS and GLB1 and NEU1 | -
Beta-Galactosidase, Lysosomal | H2O + GA1 -> galactose + GA2 | lysosome | - | CTSA or GALNS or GLB1 or GM2A or PSAP or NEU1 | -
Hexosaminidase A;Lysosomal Or Hexosaminidase B;Lysosomal | H2O + GA2 -> N-acetylgalactosamine + Galactosyl Glucosyl Ceramide | lysosome | - | (HEXB and GM2A and HEXA) or (HEXB and GM2A) | -
Beta-Galactosidase, Lysosomal | H2O + GD1b -> galactose + GD2 | lysosome | - | GLB1 | -
Hexosaminidase A, Lysosomal | H2O + GD2 -> N-acetylgalactosamine + GD3 | lysosome | - | HEXB and HEXA | -
Alpha-Galactosidase, Lysosomal | globotriaosylceramide + H2O -> galactose + Galactosyl Glucosyl Ceramide | lysosome | - | GLA and PSAP | -
Sialidase, Cytosol (Neu2) | GD1a + H2O -> N-acetylneuraminate + Ganglioside Gm1 | cytosol | - | NEU2 | - Closed in the default model.
Sialidase, Cytosol (Neu2) | H2O + Ganglioside Gm1 -> GA1 + N-acetylneuraminate | cytosol | - | NEU2 | -
Sialidase, Cytosol (Neu2) | GD1b + H2O -> N-acetylneuraminate + Ganglioside Gm1 | cytosol | - | NEU2 | -
Sialidase, Plasma Membrane (Neu3) | GD1c + H2O -> N-acetylneuraminate + GM1b | extracellular | - | - | - Closed in the default model.
Sialidase, Plasma Membrane (Neu3) | H2O + GM1b -> N-acetylneuraminate + GA1 | extracellular | - | NEU3 | - Closed in the default model.
Sialidase, Plasma Membrane (Neu3) | H2O + GD1a -> N-acetylneuraminate + Ganglioside Gm1 | extracellular | - | NEU3 | - Closed in the default model.
Sialidase, Plasma Membrane (Neu3) | GQ1b + H2O -> N-acetylneuraminate + GT1b | extracellular | - | NEU3 | - Closed in the default model.
Sialidase, Plasma Membrane (Neu3) | H2O + GT1b -> N-acetylneuraminate + GD1b | extracellular | - | NEU3 | - Closed in the default model.
Sialidase, Plasma Membrane (Neu3) | H2O + GD1b -> N-acetylneuraminate + Ganglioside Gm1 | extracellular | - | NEU3 | - Closed in the default model.
Sialidase, Plasma Membrane (Neu3) | H2O + GD2 -> GM2 + N-acetylneuraminate | extracellular | - | NEU3 | - Closed in the default model.
Hexosaminidase A, Plasma Membrane | H2O + GM2 -> N-acetylgalactosamine + GM3 | extracellular | - | HEXB and GM2A and HEXA | -
Sialidase, Plasma Membrane (Neu3) | H2O + GM3 -> N-acetylneuraminate + Galactosyl Glucosyl Ceramide | extracellular | - | NEU3 | - Closed in the default model.
Beta-Galactosidase, Plasma Membrane | H2O + Galactosyl Glucosyl Ceramide -> galactose + glucosylceramide pool | extracellular | - | GLB1 | -
MAR00766 | galactose + glucosylceramide pool -> H2O + LacCer pool | extracellular | 3.2.1.23 | LCT or GLB1L or GLB1 | 12133002, 4475632, 5810070 Closed in the default model.
Beta-Glucosidase, Plasma Membrane (Gba2) | glucosylceramide pool + H2O -> glucose + ceramide pool | extracellular | - | GBA2 | -
Sphingomyelin Synthase 2 | PC-LD pool + ceramide pool -> SM pool + 1,2-diacylglycerol-LD-PC pool | extracellular | - | SGMS2 | - Closed in the default model.
Alpha-N-Acetylneuraminate Alpha-2, 8-Sialyltransferase | GM3 + CMP-N-acetylneuraminate -> CMP + H+ + GD3 | extracellular | - | ST8SIA4 | -
Sialidase, Plasma Membrane (Neu3) | H2O + GD3 -> N-acetylneuraminate + GM3 | extracellular | - | NEU3 | - Closed in the default model.
MAR00735 | ceramide pool + PC-LD pool -> SM pool + 1,2-diacylglycerol-LD-PC pool | Golgi apparatus | 2.7.8.27 | SGMS2 or SGMS1 | 17449912, 14976195, 14685263, 4339164, 4817756 Closed in the default model.
MAR08242 | H2O + SM pool -> ceramide pool + H+ + phosphocholine | Golgi apparatus | 3.1.4.12 | SMPD3 | - Closed in the default model.
Sphingomyelin Synthase | ceramide pool + PC-LD pool -> SM pool + 1,2-diacylglycerol-LD-PC pool | nucleus | - | - | - Closed in the default model.
Neutral Sphingomyelinase | H2O + SM pool -> H+ + ceramide pool + phosphocholine | nucleus | - | SMPD3 | - Closed in the default model.

Genes: SGMS2, SGMS1, SPTLC1, SPTLC2, SPTLC3, KDSR, SPHK2, DBP, SPHK1, PLPP1, LPIN2, LPIN3, LPIN1, PLPP2, PLPP3, SGPL1, CERS4, CERS5, CERS2, CERS3, CERS6, CERS1, ACER3, ASAH1, ACER1, ACER2, ASAH2, DEGS1, DEGS2, CERK, UGCG, GBA2, GBA1, GBA3, GLT8D1, B4GALT7, PIGV, PIGB, POMGNT1, B4GALT1, UGGT2, GALNTL5, GALNT7, B4GALT2, A4GNT, B4GALT6, PIGZ, GLT8D2, B4GALT4, GCNT7, STT3A, UGGT1, B4GALNT3, PIGM, OGT, GBGT1, B3GNT7, B4GALT5, B4GALT3, B3GALT2, B3GALNT2, POGLUT1, STT3B, B4GALNT2, MGAT5B, B3GNT2, B3GALT1, FUT9, POFUT3, QTGAL, B3GNT4, B3GNT5, B3GNT8, B3GNT3, FUT7, B4GALNT4, B3GALT5, B3GLCT, ALG1L1P, FUT4, POFUT4, B3GNT6, GLT6D1, MGAT4D, B3GNT9, ALG1L2, LCT, GLB1L, GLB1, PLPPR2, PLPPR4, PLPPR3, PLPP5, PLPP4, SMPD3, SMPD2, SMPD4, SMPD1, ENPP7, A4GALT, B3GALNT1, ST3GAL1, ST3GAL4, ST3GAL2, ST6GALNAC2, ST8SIA1, B4GALNT1, B3GALT4, ST6GALNAC5, ST6GALNAC4, ST6GALNAC6, ST6GALNAC3, ST8SIA5, ST3GAL5, NAGA, TMPPE, GAL3ST1, ARSA, GALC, GLA, FUT1, FUT2, SLC33A1, SGPP1, CTSA, GALNS, GM2A, PSAP, NEU1, HEXB, HEXA, NEU2, NEU3, ST8SIA4

Subsystem: Sphingolipid metabolism